Cell Envelope Biosynthesis in an organism or community that the file does not name
Subsystem of carve_LBmedium_Btheta (inestm28/BioinformaticsDissertation2022), a genome-scale metabolic model of an organism or community that the file does not name. It holds 43 reactions and 27 genes.
The model file names no subsystems; reactions are grouped by the subsystem or pathway that their identifiers have in BiGG, VMH, KEGG or MetaCyc, so a group may be only a fragment of its pathway.

- (R)-3-Hydroxyoctanoyl-[acyl-carrier protein] → H2O + Trans-Oct-2-enoyl-[acyl-carrier protein] in the cytosol. 3-hydroxyacyl-[acyl-carrier-protein] dehydratase (n-C8:0) (EC 2.3.1.-, 2.3.1.85, 2.3.1.86, 4.2.1.58, 4.2.1.59, 4.2.1.61), no gene assigned.
- H+ + NADH + Trans-Oct-2-enoyl-[acyl-carrier protein] → NAD+ + Octanoyl-ACP (n-C8:0ACP) in the cytosol. Enoyl-[acyl-carrier-protein] reductase (NADH) (n-C8:0) (EC 2.3.1.-), encoded by WP_008759864.1 or WP_011107858.1.
- H2O + Octanoyl-ACP (n-C8:0ACP) → Acyl carrier protein + H+ + Octanoate (n-C8:0) in the cytosol. Fatty-acyl-ACP hydrolase (EC 3.1.2.21), no gene assigned.
- Acyl carrier protein + ATP + Tetradecenoate (n-C14:1) → AMP + Diphosphate + Cis-tetradec-7-enoyl-[acyl-carrier protein] (n-C14:1) in the cytosol. Acyl-[acyl-carrier-protein] synthetase  (n-C14:1) (EC 6.2.1.20), encoded by WP_004291965.1 or WP_008764620.1 or WP_011107663.1.
- Acyl carrier protein + ATP + Hexadecenoate (n-C16:1) → AMP + Cis-hexadec-9-enoyl-[acyl-carrier protein] (n-C16:1) + Diphosphate in the cytosol. Acyl-[acyl-carrier-protein] synthetase  (n-C16:1), encoded by WP_004291965.1 or WP_008764620.1 or WP_011107663.1.
- Acyl carrier protein + ATP + Dodecanoate (n-C12:0) → AMP + Dodecanoyl-ACP (n-C12:0ACP) + Diphosphate in the cytosol. Acyl-[acyl-carrier-protein] synthetase  (n-C12:0) (EC 6.2.1.), encoded by WP_004291965.1 or WP_008764620.1 or WP_011107663.1.
- Acyl carrier protein + ATP + Octanoate (n-C8:0) → AMP + Octanoyl-ACP (n-C8:0ACP) + Diphosphate in the cytosol. Acyl-[acyl-carrier-protein] synthetase  (n-C8:0) (EC 6.2.1.), encoded by WP_004291965.1 or WP_008764620.1 or WP_011107663.1.
- H+ + NADPH + Trans-Oct-2-enoyl-[acyl-carrier protein] → NADP+ + Octanoyl-ACP (n-C8:0ACP) in the cytosol. Enoyl-[acyl-carrier-protein] reductase (NADPH) (n-C8:0) (EC 2.3.1.86), encoded by WP_008759864.1.
- 2 D-Alanine + ATP ⇌ ADP + D-Alanyl-D-alanine + H+ + Phosphate in the cytosol. D-alanine-D-alanine ligase (reversible) (EC 6.3.2.4), encoded by WP_008762649.1.
- D-Alanyl-D-alanine + ATP + UDP-N-acetylmuramoyl-L-alanyl-D-gamma-glutamyl-meso-2,6-diaminopimelate → ADP + H+ + Phosphate + UDP-N-acetylmuramoyl-L-alanyl-D-glutamyl-meso-2,6-diaminopimeloyl-D-alanyl-D-alanine in the cytosol. UDP-N-acetylmuramoyl-L-alanyl-D-glutamyl-meso-2,6-diaminopimeloyl-D-alanyl-D-alanine synthetase (EC 6.3.2.10), encoded by WP_011108918.1.
- Undecaprenyl phosphate + UDP-N-acetylmuramoyl-L-alanyl-D-glutamyl-meso-2,6-diaminopimeloyl-D-alanyl-D-alanine → Undecaprenyl-diphospho-N-acetylmuramoyl-L-alanyl-D-glutamyl-meso-2,6-diaminopimeloyl-D-alanyl-D-alanine + UMP in the cytosol. Phospho-N-acetylmuramoyl-pentapeptide-transferase (meso-2,6-diaminopimelate) (EC 2.7.8.13), encoded by WP_008763716.1.
- UDP-N-acetyl-D-glucosamine + Undecaprenyl-diphospho-N-acetylmuramoyl-L-alanyl-D-glutamyl-meso-2,6-diaminopimeloyl-D-alanyl-D-alanine → H+ + Undecaprenyl-diphospho-N-acetylmuramoyl-(N-acetylglucosamine)-L-ala-D-glu-meso-2,6-diaminopimeloyl-D-ala-D-ala + UDP in the cytosol. UDP-N-acetylglucosamine-N-acetylmuramyl-(pentapeptide)pyrophosphoryl-undecaprenol N-acetylglucosamine transferase (EC 2.4.1.227), encoded by WP_011108837.1.
- ATP [cytosol] + CoA [cytosol] + Decanoate (n-C10:0) [periplasm] + H+ [periplasm] → AMP [cytosol] + Decanoyl-CoA (n-C10:0CoA) [cytosol] + H+ [cytosol] + Diphosphate [cytosol]. Fatty-acid-CoA ligase (decanoate transport via vectoral Co-A coupling), encoded by WP_011107399.1 or WP_011108477.1.
- ATP [cytosol] + CoA [cytosol] + Dodecanoate (n-C12:0) [periplasm] + H+ [periplasm] → AMP [cytosol] + Dodecanoyl-CoA (n-C12:0CoA) [cytosol] + H+ [cytosol] + Diphosphate [cytosol]. Fatty-acid-CoA ligase (dodecanoate transport via vectoral Co-A coupling), encoded by WP_011107399.1 or WP_011108477.1.
- Dodecanoyl-CoA (n-C12:0CoA) + H2O → CoA + Dodecanoate (n-C12:0) + H+ in the cytosol. Fatty-acid-CoA thioesterase (dodecanoate) (EC 3.1.2.2), no gene assigned.
- ATP [cytosol] + CoA [cytosol] + H+ [periplasm] + Tetradecanoate (n-C14:0) [periplasm] → AMP [cytosol] + H+ [cytosol] + Diphosphate [cytosol] + Tetradecanoyl-CoA (n-C14:0CoA) [cytosol]. Fatty-acid-CoA ligase (tetradecanoate transport via vectoral Co-A coupling), encoded by WP_011107399.1 or WP_011108477.1.
- H2O + Tetradecanoyl-CoA (n-C14:0CoA) → CoA + H+ + Tetradecanoate (n-C14:0) in the cytosol. Fatty-acid-CoA thioesterase (tetradecanoate) (EC 3.1.2.2), no gene assigned.
- ATP [cytosol] + CoA [cytosol] + H+ [periplasm] + Tetradecenoate (n-C14:1) [periplasm] → AMP [cytosol] + H+ [cytosol] + Diphosphate [cytosol] + Tetradecenoyl-CoA (n-C14:1CoA) [cytosol]. Fatty-acid-CoA ligase (tetradecenoate transport via vectoral Co-A coupling), encoded by WP_011107399.1 or WP_011108477.1.
- H2O + Tetradecenoyl-CoA (n-C14:1CoA) → CoA + H+ + Tetradecenoate (n-C14:1) in the cytosol. Fatty-acid-CoA thioesterase (tetradecenoate), no gene assigned.
- ATP [cytosol] + CoA [cytosol] + H+ [periplasm] + Hexadecanoate (n-C16:0) [periplasm] → AMP [cytosol] + H+ [cytosol] + Palmitoyl-CoA (n-C16:0CoA) [cytosol] + Diphosphate [cytosol]. Fatty-acid-CoA ligase (hexadecanoate transport via vectoral Co-A coupling), encoded by WP_011107399.1 or WP_011108477.1.
- H2O + Palmitoyl-CoA (n-C16:0CoA) → CoA + H+ + Hexadecanoate (n-C16:0) in the cytosol. Fatty-acid-CoA thioesterase (hexadecanoate) (EC 3.1.2.2, 3.1.2.22), no gene assigned.
- ATP [cytosol] + CoA [cytosol] + H+ [periplasm] + Hexadecenoate (n-C16:1) [periplasm] → AMP [cytosol] + H+ [cytosol] + Hexadecenoyl-CoA (n-C16:1CoA) [cytosol] + Diphosphate [cytosol]. Fatty-acid-CoA ligase (hexadecenoate transport via vectoral Co-A coupling), encoded by WP_011107399.1 or WP_011108477.1.
- H2O + Hexadecenoyl-CoA (n-C16:1CoA) → CoA + H+ + Hexadecenoate (n-C16:1) in the cytosol. Fatty-acid-CoA thioesterase (hexadecenoate), no gene assigned.
- ATP [cytosol] + CoA [cytosol] + H+ [periplasm] + Octadecanoate (n-C18:0) [periplasm] → AMP [cytosol] + H+ [cytosol] + Diphosphate [cytosol] + Stearoyl-CoA (n-C18:0CoA) [cytosol]. Fatty-acid-CoA ligase (octadecanoate transport via vectoral Co-A coupling), encoded by WP_011107399.1 or WP_011108477.1.
- H2O + Stearoyl-CoA (n-C18:0CoA) → CoA + H+ + Octadecanoate (n-C18:0) in the cytosol. Fatty-acid-CoA thioesterase (octadecanoate) (EC 3.1.2.2), no gene assigned.
- ATP [cytosol] + CoA [cytosol] + H+ [periplasm] + Octadecenoate (n-C18:1) [periplasm] → AMP [cytosol] + H+ [cytosol] + Octadecenoyl-CoA (n-C18:1CoA) [cytosol] + Diphosphate [cytosol]. Fatty-acid-CoA ligase (octadecenoate transport via vectoral Co-A coupling), encoded by WP_011107399.1 or WP_011108477.1.
- H2O + Octadecenoyl-CoA (n-C18:1CoA) → CoA + H+ + Octadecenoate (n-C18:1) in the cytosol. Fatty-acid-CoA thioesterase (octadecenoate), no gene assigned.
- ATP [cytosol] + CoA [cytosol] + H+ [periplasm] + Hexanoate (n-C6:0) [periplasm] → AMP [cytosol] + H+ [cytosol] + Hexanoyl-CoA (n-C6:0CoA) [cytosol] + Diphosphate [cytosol]. Fatty-acid-CoA ligase (hexanoate transport via vectoral Co-A coupling), encoded by WP_011107399.1 or WP_011108477.1.
- ATP [cytosol] + CoA [cytosol] + H+ [periplasm] + Octanoate (n-C8:0) [periplasm] → AMP [cytosol] + H+ [cytosol] + Octanoyl-CoA (n-C8:0CoA) [cytosol] + Diphosphate [cytosol]. Fatty-acid-CoA ligase (octanoate transport via vectoral Co-A coupling), encoded by WP_011107399.1 or WP_011108477.1.
- D-Glucose 1-phosphate + H+ + UTP → Diphosphate + UDPglucose in the cytosol. UTP-glucose-1-phosphate uridylyltransferase (irreversible) (EC 2.7.7.64, 2.7.7.9), encoded by WP_008767813.1.
- D-Fructose 6-phosphate + L-Glutamine → D-Glucosamine 6-phosphate + L-Glutamate in the cytosol. Glutamine-fructose-6-phosphate transaminase (EC 2.6.1.16), encoded by WP_008762549.1 or WP_008765067.1.
- D-Glutamate ⇌ L-Glutamate in the cytosol. Glutamate racemase (EC 5.1.1.3), encoded by WP_011108947.1.
- GDP + H+ + D-Mannose 1-phosphate → GDP-D-mannose + Phosphate in the cytosol. Mannose-1-phosphate guanylyltransferase (GDP) (EC 2.7.7.22), encoded by WP_008767813.1 or WP_008767893.1 or WP_011108476.1 or WP_048692555.1 or WP_225011961.1.
- GDP-D-mannose + H2O → GDP + H+ + D-Mannose in the cytosol. GDP-mannose mannosyl hydrolase, no gene assigned.
- H2O + 1D-myo-Inositol 1-phosphate → Myo-Inositol + Phosphate in the cytosol. Myo-inositol 1-phosphatase (EC 3.1.3.25), encoded by WP_011108488.1.
- N-Acetyl-D-glucosamine 1-phosphate + H+ + UTP → Diphosphate + UDP-N-acetyl-D-glucosamine in the cytosol. UDP-N-acetylglucosamine diphosphorylase (EC 2.7.7.23), encoded by WP_008767893.1.
- Phosphoenolpyruvate + UDP-N-acetyl-D-glucosamine → Phosphate + UDP-N-acetyl-3-O-(1-carboxyvinyl)-D-glucosamine in the cytosol. UDP-N-acetylglucosamine 1-carboxyvinyltransferase (EC 2.5.1.7), encoded by WP_011108085.1.
- H+ + NADPH + UDP-N-acetyl-3-O-(1-carboxyvinyl)-D-glucosamine → NADP+ + UDP-N-acetylmuramate in the cytosol. UDP-N-acetylenolpyruvoylglucosamine reductase (EC 1.3.1.98), encoded by WP_008764915.1.
- L-Alanine + ATP + UDP-N-acetylmuramate → ADP + H+ + Phosphate + UDP-N-acetylmuramoyl-L-alanine in the cytosol. UDP-N-acetylmuramoyl-L-alanine synthetase (EC 6.3.2.8), encoded by WP_008763710.1.
- ATP + D-Glutamate + UDP-N-acetylmuramoyl-L-alanine → ADP + H+ + Phosphate + UDP-N-acetylmuramoyl-L-alanyl-D-glutamate in the cytosol. UDP-N-acetylmuramoyl-L-alanyl-D-glutamate synthetase (EC 6.3.2.9), encoded by WP_008763714.1.
- Meso-2,6-Diaminoheptanedioate + ATP + UDP-N-acetylmuramoyl-L-alanyl-D-glutamate → ADP + H+ + Phosphate + UDP-N-acetylmuramoyl-L-alanyl-D-gamma-glutamyl-meso-2,6-diaminopimelate in the cytosol. UDP-N-acetylmuramoyl-L-alanyl-D-glutamyl-meso-2,6-diaminopimelate synthetase (EC 6.3.2.13), encoded by WP_011108839.1.
- H2O + Undecaprenyl diphosphate → H+ + Phosphate + Undecaprenyl phosphate in the cytosol. Undecaprenyl-diphosphatase, encoded by WP_008767449.1 or WP_011108022.1.
- H2O + Undecaprenyl diphosphate → H+ + Phosphate + Undecaprenyl phosphate in the extracellular space. Undecaprenyl-diphosphatase (periplasm), encoded by WP_008767449.1.

Genes: WP_004291965.1, WP_008764620.1, WP_011107663.1, WP_008762649.1, WP_008759864.1, WP_011107858.1, WP_011107399.1, WP_011108477.1, WP_008767813.1, WP_008762549.1, WP_008765067.1, WP_011108947.1, WP_008767893.1, WP_011108476.1, WP_048692555.1, WP_225011961.1, WP_011108488.1, WP_008763716.1, WP_011108839.1, WP_011108085.1, WP_011108837.1, WP_008763714.1, WP_008763710.1, WP_008764915.1, WP_008767449.1, WP_011108022.1, WP_011108918.1